Cardiolipin Biosynthesis CL(i-13:0/14:0/i-17:0/i-22:0) (SMP0677584)

Organism: Rattus norvegicus
Category: Metabolite Pathway / Metabolic
Propagated by homology from SMP0231583

Summary:
Cardiolipin (CL) is an important component of the inner mitochondrial membrane where it constitutes about 20% of the total lipid composition. It is essential for the optimal function of numerous enzymes that are involved in mitochondrial energy metabolism (Wikipedia). Cardiolipin biosynthesis occurs mainly in the mitochondria, but there also exists an alternative synthesis route for CDP-diacylglycerol that takes place in the endoplasmic reticulum. This second route may supplement this pathway. All membrane-localized enzymes are coloured dark green in the image. First, dihydroxyacetone phosphate (or glycerone phosphate) from glycolysis is used by the cytosolic enzyme glycerol-3-phosphate dehydrogenase [NAD(+)] to synthesize sn-glycerol 3-phosphate. Second, the mitochondrial outer membrane enzyme glycerol-3-phosphate acyltransferase esterifies an acyl-group to the sn-1 position of sn-glycerol 3-phosphate to form 1-acyl-sn-glycerol 3-phosphate (lysophosphatidic acid or LPA). Third, the enzyme 1-acyl-sn-glycerol-3-phosphate acyltransferase converts LPA into phosphatidic acid (PA or 1,2-diacyl-sn-glycerol 3-phosphate) by esterifying an acyl-group to the sn-2 position of the glycerol backbone. PA is then transferred to the inner mitochondrial membrane to continue cardiolipin synthesis. Fourth, magnesium-dependent phosphatidate cytidylyltransferase catalyzes the conversion of PA into CDP-diacylglycerol. Fifth, CDP-diacylglycerol--glycerol-3-phosphate 3-phosphatidyltransferase synthesizes phosphatidylglycerophosphate (PGP). Sixth, phosphatidylglycerophosphatase and protein-tyrosine phosphatase dephosphorylates PGP to form phosphatidylglycerol (PG). Last, cardiolipin synthase catalyzes the synthesis of cardiolipin by transferring a phosphatidyl group from a second CDP-diacylglycerol to PG. It requires a divalent metal cation cofactor.

References:
PMID 15057822, PMID 22673903, PMID 15489334, PMID 15632090